One subsystem of SalbSEED (Salb-GEM), a genome-scale metabolic model of Streptomyces albus J1074: 15 reactions and 25 genes.
The model file names no subsystems; reactions are grouped by the subsystem or pathway that their identifiers have in BiGG, VMH, KEGG or MetaCyc, so a group may be only a fragment of its pathway.

reaction | equation | compartment | EC | gene rule | PMID
Glycerate NAD plus oxidoreductase c | NAD + Glycerate <=> NADH + H+ + Tartronate semialdehyde | cytosol_0 | 1.1.1.60 | XNR_0639 or XNR_0639 | -
hydroxypyruvate aldose ketose isomerase c | Hydroxypyruvate <=> Tartronate semialdehyde | cytosol_0 | 5.3.1.22 | XNR_0638 | -
Glycerate NADP plus oxidoreductase c | NADP + Glycerate <=> NADPH + H+ + Tartronate semialdehyde | cytosol_0 | 1.1.1.60 | XNR_0639 or XNR_0639 | -
isocitrate glyoxylate lyase succinate forming c | Isocitrate <=> Succinate + Glyoxalate | cytosol_0 | 4.1.3.1 | XNR_3159 | -
glyoxylate carboxy lyase dimerizing tartronate semialdehyde forming c | 2 Glyoxalate + H+ => CO2 + Tartronate semialdehyde | cytosol_0 | 4.1.1.47 | XNR_0641 | -
4 hydroxy 2 oxoglutarate glyoxylate lyase pyruvate forming c | 4-Hydroxy-2-oxoglutarate <=> Pyruvate + Glyoxalate | cytosol_0 | 4.1.3.16, 4.1.3.42 | (XNR_4585 and XNR_4585) or XNR_4585 | -
rxn03440 | L-erythro-3-Methylmalyl-CoA <=> H2O + Mesaconyl-CoA | cytosol_0 | 4.2.1.148 | XNR_1659 or XNR_2159 or XNR_1381 or XNR_0284 or XNR_4982 or XNR_0767 | -
3 Hydroxybutanoyl CoA NADP plus oxidoreductase c | NADP + (R)-3-Hydroxybutanoyl-CoA <=> NADPH + H+ + Acetoacetyl-CoA | cytosol_0 | 1.1.1.36 | XNR_5007 or XNR_5007 | -
Oxalate:CoA ligase (AMP-forming) | ATP + CoA + Oxalate <=> PPi + AMP + Oxalyl-CoA | cytosol_0 | 6.2.1.8 | XNR_4973 | -
10-Formyltetrahydrofolate amidohydrolase | H2O + 10-Formyltetrahydrofolate => Formate + H+ + Tetrahydrofolate | cytosol_0 | 3.5.1.10 | XNR_2252 | -
Formate:NAD+ oxidoreductase | NAD + Formate => NADH + CO2 | cytosol_0 | 1.17.1.9, 1.2.1.2 | (XNR_0120 or XNR_0125 or XNR_4878 or XNR_0206 or XNR_0207) or XNR_4462 | -
N-Formyl-L-methionylaminoacyl-tRNA amidohydrolase | H2O + N-Formyl-L-methionylaminoacyl-tRNA <=> Formate + H+ + L-Methionylaminoacyl-tRNA | cytosol_0 | 3.5.1.27 | XNR_5395 | -
glycine synthase | NAD + Glycine + Tetrahydrofolate <=> NADH + CO2 + NH3 + 5-10-Methylenetetrahydrofolate | cytosol_0 | 1.4.4.2, 1.8.1.4, 2.1.2.10 | XNR_3869 | -
2-Phosphoglycolate phosphohydrolase | H2O + 2-Phosphoglycolate => Phosphate + Glycolate | cytosol_0 | 3.1.3.18 | XNR_5633 or XNR_1880 | -
hydroxypyruvate carboxy lyase glycolaldehyde forming c | H+ + Hydroxypyruvate <=> CO2 + Glycolaldehyde | cytosol_0 | 4.1.1.40 | XNR_0508 | -

Subsystem: Glyoxylate and dicarboxylate metabolism